divinyl ether biosynthesis I in an organism or community that the file does not name
Subsystem of soybeangeorge (diCenzo-Lab/011_2023_Soybean_FBA), a genome-scale metabolic model of an organism or community that the file does not name. It holds 4 reactions and 36 genes.
The model file names no subsystems; reactions are grouped by the subsystem or pathway that their identifiers have in BiGG, VMH, KEGG or MetaCyc, so a group may be only a fragment of its pathway.

1. Linoleate:oxygen 9-oxidoreductase
   oxygen + LINOLEIC ACID c → (9S)-HPODE  (cytosol)
   Genes: GN7V-46405 or GN7V-46392 or GN7V-51808 or GN7V-63730 or GN7V-54249 or GN7V-49346 or GN7V-54990 or GN7V-62665 or GN7V-44598 or GN7V-56655 or GN7V-51484 or GN7V-54426 or GN7V-44099 or GN7V-56021 or GN7V-60286 or GN7V-61511 or GN7V-43407 or GN7V-59497 or GN7V-51491 or GN7V-59869 or GN7V-60434 or GN7V-41985 or GN7V-53965 or GN7V-63346 or GN7V-41544 or GN7V-43631 or GN7V-47040 or GN7V-59411 or GN7V-58601 or GN7V-40617 or GN7V-52632 or GN7V-45357 or GN7V-54817 or GN7V-65433 or GN7V-65437

2. (8E)-9-[(1E,3E)-nona-1,3-dien-1-yloxy]non-8-enoate synthase
   (9S)-HPODE → H2O + colneleate  (cytosol)
   Genes: GN7V-66159

3. linolenate 9S-lipoxygenase
   oxygen + Alpha-linolenate → 9(S)-HPOTE  (cytosol)
   Genes: GN7V-54426 or GN7V-60434

4. rxn07657
   9(S)-HPOTE → H2O + colnelenate  (cytosol)
   Genes: GN7V-66159

Genes: GN7V-46405, GN7V-46392, GN7V-51808, GN7V-63730, GN7V-54249, GN7V-49346, GN7V-54990, GN7V-62665, GN7V-44598, GN7V-56655, GN7V-51484, GN7V-54426, GN7V-44099, GN7V-56021, GN7V-60286, GN7V-61511, GN7V-43407, GN7V-59497, GN7V-51491, GN7V-59869, GN7V-60434, GN7V-41985, GN7V-53965, GN7V-63346, GN7V-41544, GN7V-43631, GN7V-47040, GN7V-59411, GN7V-58601, GN7V-40617, GN7V-52632, GN7V-45357, GN7V-54817, GN7V-65433, GN7V-65437, GN7V-66159